Organism: Saccharomyces cerevisiae S288C
Source: YMDB

## Proteins
Probable 1-acyl-sn-glycerol-3-phosphate acyltransferase (SLC1, YDL052C, P33333); Glycerol-3-phosphate O-acyltransferase 1 (GPT1, YBL011W, P32784); Glycerol-3-phosphate O-acyltransferase 2 (GPT2, YKR067W, P36148); Lysophospholipid acyltransferase (ALE1, YOR175C, Q08548); CDP-diacylglycerol--glycerol-3-phosphate 3-phosphatidyltransferase (PGS1, YCL004W, P25578); Phosphatidate cytidylyltransferase (CDS1, YBR029C, P38221); Cardiolipin synthase (CRD1, YDL142C, Q07560); Lipase 5 (TGL5, YOR081C, Q12043); Lipase 4 (TGL4, YKR089C, P36165); Phosphatidylglycerophosphatase GEP4, mitochondrial (GEP4, YHR100C, P38812); Taz1p (N1NWI7); Cld1p (N1P9W4); Mitochondrial distribution and morphology protein 35 (MDM35, YKL053C-A, O60200); Mitochondrial distribution and morphology protein 10 (MDM10, YAL010C, P18409); Maintenance of mitochondrial morphology protein 1 (MMM1, YLL006W, P41800); Mitochondrial distribution and morphology protein 34 (MDM34, YGL219C, P53083); Phosphatidate cytidylyltransferase, mitochondrial (TAM41, YGR046W, P53230); Protein UPS1, mitochondrial (UPS1, YLR193C, Q05776); Lysophosphatidic acid:oleoyl-CoA acyltransferase 1 (LOA1, YPR139C, Q06508); Mitochondrial distribution and morphology protein 12 (MDM12, YOL009C, Q92328)

## Metabolites
Coenzyme A; Glycerol 3-phosphate; Pyrophosphate; LPA(16:0/0:0); Cytidine triphosphate; Palmityl-CoA; Dihydroxyacetone phosphate; Cytidine monophosphate; NADPH; NADP; hexadec-2-enoyl-CoA; palmitoyl-CoA; hydron; water; phosphate; PA(16:0/16:1(9Z)); CL(16:0/16:1(11Z)/18:0/18:1(11Z)); 1-MLCL(0:0/16:0/16:0/16:0); 2-MLCL(16:0/16:0/16:0/0:0); CDP-DG(16:0/16:1(11Z)); CDP-DG(18:0/18:1(11Z)); PA(16:0/16:1(11Z)); PGP(16:0/16:1(11Z)); PG(16:0/16:1(11Z)); Glycerone phosphate

## Reactions of these enzymes among the pathway's metabolites
1. PA(16:0/16:1(11Z)) + Hydrogen Ion + Cytidine triphosphate => Pyrophosphate + CDP-DG(16:0/16:1(11Z)); enzyme: Phosphatidate cytidylyltransferase (CDS1), Phosphatidate cytidylyltransferase, mitochondrial (TAM41)
2. CDP-DG(16:0/16:1(11Z)) + Glycerol 3-phosphate => PGP(16:0/16:1(11Z)) + Hydrogen Ion + Cytidine monophosphate; enzyme: CDP-diacylglycerol--glycerol-3-phosphate 3-phosphatidyltransferase (PGS1)
3. PGP(16:0/16:1(11Z)) + Water => Phosphate + PG(16:0/16:1(11Z)); enzyme: Phosphatidylglycerophosphatase GEP4, mitochondrial (GEP4)
4. PG(16:0/16:1(11Z)) + CDP-DG(18:0/18:1(11Z)) => Cytidine monophosphate + Hydrogen Ion + CL(16:0/16:1(11Z)/18:0/18:1(11Z)); enzyme: Cardiolipin synthase (CRD1)
5. CL(16:0/16:1(11Z)/18:0/18:1(11Z)) => 1-MLCL(0:0/16:0/16:0/16:0); enzyme: Cld1p (N1P9W4)
6. 2-MLCL(16:0/16:0/16:0/0:0) => CL(16:0/16:1(11Z)/18:0/18:1(11Z)); enzyme: Taz1p (N1NWI7)

Pathway: Cardiolipin Biosynthesis CL(16:0/16:1(11Z)/18:0/18:1(11Z)) (PW012491)